Reactions with no subsystem in Parageobacillus toebii (part 3 of 3)
Subsystem of Parageobacillus_toebii_MAG_01__testmultiplegenomes_RAST_fbamodel_SEED_model (TheMEMOLab/SalmonMicrobialGenomeAtlas_SMGA), a genome-scale metabolic model of Parageobacillus toebii. It holds 263 reactions and 178 genes.

- 2 H+ + Dianteisopentadecanoylphosphatidylserine -> CO2 + Dianteisopentadecanoylphosphatidylethanolamine in the cytosol_0. anteisopentadecanoyl-phosphatidylserine decarboxylase (EC 4.1.1.65), encoded by Parageobacillus_toebii_MAG_01__testmultiplegenomes.RAST.CDS.1450.
- UDP-glucose + 1,2-Diacyl-sn-glycerol dioctadecanoyl <-> UDP + Monoglucosyl-1,2 distearoylglycerol in the cytosol_0. stearoyl-UDP-glucosyltransferase (monoglucosyl), encoded by Parageobacillus_toebii_MAG_01__testmultiplegenomes.RAST.CDS.10.
- UDP-glucose + Monoglucosyl-1,2 distearoylglycerol <-> UDP + Diglucosyl-1,2 distearoylglycerol in the cytosol_0. stearoyl-UDP-glucosyltransferase (diglucosyl), encoded by Parageobacillus_toebii_MAG_01__testmultiplegenomes.RAST.CDS.10.
- 2 H+ + phosphatidylserine dihexadec-9-enoyl -> CO2 + phosphatidylethanolamine dihexadec-9enoyl in the cytosol_0. Phosphatidylserine decarboxylase (n-C16:1) (EC 4.1.1.65), encoded by Parageobacillus_toebii_MAG_01__testmultiplegenomes.RAST.CDS.1450.
- H2O + NAD + Glyoxalate <-> NADH + 2 H+ + Oxalate in the cytosol_0. aldehyde dehydrogenase (glyoxylate, NAD), encoded by Parageobacillus_toebii_MAG_01__testmultiplegenomes.RAST.CDS.1576 or Parageobacillus_toebii_MAG_01__testmultiplegenomes.RAST.CDS.1126.
- H2O + N-Acetyl-D-glucosamine(anhydrous)N-Acetylmuramyl-tripeptide <-> L-alanine-D-glutamate-meso-2,6-diaminoheptanedioate + N-Acetyl-D-glucosamine(anhydrous)N-Acetylmuramic acid in the cytosol_0. N-Acetyl-D-glucosamine(anhydrous)N-Acetylmuramyl-tripeptide amidase, encoded by Parageobacillus_toebii_MAG_01__testmultiplegenomes.RAST.CDS.323 or Parageobacillus_toebii_MAG_01__testmultiplegenomes.RAST.CDS.382.
- H2O + 1,6-anhydrous-N-Acetylmuramyl-tripeptide <-> L-alanine-D-glutamate-meso-2,6-diaminoheptanedioate + 1,6-anhydrous-N-Acetylmuramate in the cytosol_0. anhydrous-N-Acetylmuramyl-tripeptide amidase, encoded by Parageobacillus_toebii_MAG_01__testmultiplegenomes.RAST.CDS.323 or Parageobacillus_toebii_MAG_01__testmultiplegenomes.RAST.CDS.382.
- H2O + 1,6-anhydrous-N-Acetylmuramyl-tetrapeptide <-> L-alanine-D-glutamate-meso-2,6-diaminoheptanedioate-D-alanine + 1,6-anhydrous-N-Acetylmuramate in the cytosol_0. anhydrous-N-Acetylmuramyl-tetrapeptide amidase, encoded by Parageobacillus_toebii_MAG_01__testmultiplegenomes.RAST.CDS.382 or Parageobacillus_toebii_MAG_01__testmultiplegenomes.RAST.CDS.323.
- ATP + 1,2-Diisohexadecanoyl-sn-glycerol -> ADP + 1,2-diisohexadecanoyl-sn-glycerol 3-phosphate in the cytosol_0. isohexadecanoyl-Diacylglycerol kinase (EC 2.7.1.107), encoded by Parageobacillus_toebii_MAG_01__testmultiplegenomes.RAST.CDS.2204.
- H2O + 2-Acyl-sn-glycero-3-phosphoglycerol tetradec-7-enoyl -> H+ + Glycerophosphoglycerol + tetradecenoate in the cytosol_0. Lysophospholipase L2 (2-acylglycerophosphoglycerol, n-C14:1) (EC 3.1.1.5), encoded by Parageobacillus_toebii_MAG_01__testmultiplegenomes.RAST.CDS.1885.
- ATP + 1,2-Diacyl-sn-glycerol dioctadecanoyl -> ADP + 1,2-dioctadecanoyl-sn-glycerol 3-phosphate in the cytosol_0. diacylglycerol kinase (n-C18:0) (EC 2.7.1.107), encoded by Parageobacillus_toebii_MAG_01__testmultiplegenomes.RAST.CDS.2204.
- NADH + H2O2 + H+ -> 2 H2O + NAD in the cytosol_0. NADH:hydrogen-peroxide oxidoreductase (EC 1.11.1.1), encoded by Parageobacillus_toebii_MAG_01__testmultiplegenomes.RAST.CDS.228 or Parageobacillus_toebii_MAG_01__testmultiplegenomes.RAST.CDS.229.
- 2 H+ + Diisopentadecanoylphosphatidylserine -> CO2 + Diisopentadecanoylphosphatidylethanolamine in the cytosol_0. isopentadecanoyl-phosphatidylserine decarboxylase (EC 4.1.1.65), encoded by Parageobacillus_toebii_MAG_01__testmultiplegenomes.RAST.CDS.1450.
- ATP + D-Fructose -> ADP + H+ + D-fructose-6-phosphate in the cytosol_0. ATP:D-fructose 6-phosphotransferase (EC 2.7.1.1, 2.7.1.4), encoded by Parageobacillus_toebii_MAG_01__testmultiplegenomes.RAST.CDS.488.
- UDP-glucose + 1,2-Diisoheptadecanoyl-sn-glycerol <-> UDP + Monoglucosyl-1,2 diisoheptadecanoylglycerol in the cytosol_0. isoheptadecanoyl-UDP-glucosyltransferase (monoglucosyl), encoded by Parageobacillus_toebii_MAG_01__testmultiplegenomes.RAST.CDS.10.
- UDP-glucose + Monoglucosyl-1,2 diisoheptadecanoylglycerol <-> UDP + Diglucosyl-1,2 diisoheptadecanoylglycerol in the cytosol_0. isoheptadecanoyl-UDP-glucosyltransferase (diglucosyl), encoded by Parageobacillus_toebii_MAG_01__testmultiplegenomes.RAST.CDS.10.
- H+ + Octadecenoyl-ACP + 1-octadec-11-enoyl-sn-glycerol 3-phosphate -> ACP + 1,2-dioctadec-11-enoyl-sn-glycerol 3-phosphate in the cytosol_0. 1-octadec-7-enoyl-sn-glycerol 3-phosphate O-acyltransferase (n-C18:1) (EC 2.3.1.51), encoded by Parageobacillus_toebii_MAG_01__testmultiplegenomes.RAST.CDS.736.
- NADH + H+ + 11-methyl-trans-dodec-2-enoyl-ACP -> NAD + 11-methyl-dodecanoyl-ACP in the cytosol_0. 11-methyl-trans-dodec-2-enoyl-ACP:NAD+ oxidoreductase (A-specific) (EC 1.3.1.0), encoded by Parageobacillus_toebii_MAG_01__testmultiplegenomes.RAST.CDS.211.
- ATP + 1,2-Diisoheptadecanoyl-sn-glycerol <-> ADP + 1,2-diisoheptadecanoyl-sn-glycerol 3-phosphate in the cytosol_0. isoheptadecanoyl-Diacylglycerol kinase (EC 2.7.1.107), encoded by Parageobacillus_toebii_MAG_01__testmultiplegenomes.RAST.CDS.2204.
- CTP + 1,2-diisoheptadecanoyl-sn-glycerol 3-phosphate -> PPi + H+ + CDP-1,2-diisoheptadecanoylglycerol in the cytosol_0. isoheptadecanoyl-phosphatidate cytidylyltransferase (EC 2.7.7.41), encoded by Parageobacillus_toebii_MAG_01__testmultiplegenomes.RAST.CDS.1265.
- 2 H+ + phosphatidylserine dihexadecanoyl -> CO2 + phosphatidylethanolamine dihexadecanoyl in the cytosol_0. Phosphatidylserine decarboxylase (n-C16:0) (EC 4.1.1.65), encoded by Parageobacillus_toebii_MAG_01__testmultiplegenomes.RAST.CDS.1450.
- H2O + 5-Hydroxyisourate -> CO2 + H+ + (R)-Allantoin in the cytosol_0. rxn04132, encoded by unknown gene.
- H2O + 2-Acyl-sn-glycero-3-phosphoethanolamine tetradec-7-enoyl -> H+ + Glycerophosphoethanolamine + tetradecenoate in the cytosol_0. Lysophospholipase L2 (2-acylglycerophosphoethanolamine, n-C14:1) (EC 3.1.1.5), encoded by Parageobacillus_toebii_MAG_01__testmultiplegenomes.RAST.CDS.1885.
- NADH + H+ + 10-methyl-trans-dodec-2-enoyl-ACP -> NAD + 10-methyl-dodecanoyl-ACP in the cytosol_0. 10-methyl-trans-dodec-2-enoyl-ACP:NAD+ oxidoreductase (A-specific) (EC 1.3.1.0), encoded by Parageobacillus_toebii_MAG_01__testmultiplegenomes.RAST.CDS.211.
- 2 H+ + Diisotetradecanoylphosphatidylserine -> CO2 + Diisotetradecanoylphosphatidylethanolamine in the cytosol_0. isotetradecanoyl-phosphatidylserine decarboxylase (EC 4.1.1.65), encoded by Parageobacillus_toebii_MAG_01__testmultiplegenomes.RAST.CDS.1450.
- ATP + CoA + fa1 -> PPi + AMP + fa1coa in the cytosol_0. FACOAL140(ISO) (EC 6.2.1.3), encoded by Parageobacillus_toebii_MAG_01__testmultiplegenomes.RAST.CDS.939 or Parageobacillus_toebii_MAG_01__testmultiplegenomes.RAST.CDS.186 or Parageobacillus_toebii_MAG_01__testmultiplegenomes.RAST.CDS.532 or Parageobacillus_toebii_MAG_01__testmultiplegenomes.RAST.CDS.2041 or Parageobacillus_toebii_MAG_01__testmultiplegenomes.RAST.CDS.301.
- fa1coa + 1-isotetradecanoyl-sn-glycerol 3-phosphate -> CoA + H+ + 1,2-diisotetradecanoyl-sn-glycerol 3-phosphate in the cytosol_0. isotetradecanoyl-1-acylglycerol-3-phosphate O-acyltransferase (EC 2.3.1.51), encoded by Parageobacillus_toebii_MAG_01__testmultiplegenomes.RAST.CDS.736.
- CTP + 1,2-diisotetradecanoyl-sn-glycerol 3-phosphate -> PPi + H+ + CDP-1,2-diisotetradecanoylglycerol in the cytosol_0. isotetradecanoyl-phosphatidate cytidylyltransferase (EC 2.7.7.41), encoded by Parageobacillus_toebii_MAG_01__testmultiplegenomes.RAST.CDS.1265.
- ATP + 1,2-Diisotetradecanoyl-sn-glycerol <-> ADP + 1,2-diisotetradecanoyl-sn-glycerol 3-phosphate in the cytosol_0. isotetradecanoyl-Diacylglycerol kinase (EC 2.7.1.107), encoded by Parageobacillus_toebii_MAG_01__testmultiplegenomes.RAST.CDS.2204.
- H+ + Hexadecenoyl-ACP + 1-hexadec-9-enoyl-sn-glycerol 3-phosphate -> ACP + 1,2-dihexadec-9-enoyl-sn-glycerol 3-phosphate in the cytosol_0. 1-hexadec-7-enoyl-sn-glycerol 3-phosphate O-acyltransferase (n-C16:1) (EC 2.3.1.51), encoded by Parageobacillus_toebii_MAG_01__testmultiplegenomes.RAST.CDS.736.
- CTP + 1,2-dihexadec-9-enoyl-sn-glycerol 3-phosphate -> PPi + H+ + CDP-1,2-dihexadec-9-enoylglycerol in the cytosol_0. CDP-diacylglycerol synthetase (n-C16:1) (EC 2.7.7.41), encoded by Parageobacillus_toebii_MAG_01__testmultiplegenomes.RAST.CDS.1265.
- 2 NADP + Aniline + p-Amino-N,N-dimethylaniline <-> 2 NADPH + 2 H+ + Methyl yellow in the cytosol_0. N,N-dimethyl-1,4-phenylenediamine, aniline:NADP+ oxidoreductase (EC 1.7.1.6), encoded by Parageobacillus_toebii_MAG_01__testmultiplegenomes.RAST.CDS.1863.
- NADH + H+ + 9-methyl-trans-dec-2-enoyl-ACP -> NAD + 9-methyl-decanoyl-ACP in the cytosol_0. 9-methyl-trans-dec-2-enoyl-ACP:NAD+ oxidoreductase (A-specific) (EC 1.3.1.0), encoded by Parageobacillus_toebii_MAG_01__testmultiplegenomes.RAST.CDS.211.
- Isopentenyldiphosphate + pendp -> PPi + H+ + all-trans-Hexaprenyl diphosphate in the cytosol_0. PPTT (EC 2.5.1.-, 2.5.1.33), encoded by Parageobacillus_toebii_MAG_01__testmultiplegenomes.RAST.CDS.2091 or Parageobacillus_toebii_MAG_01__testmultiplegenomes.RAST.CDS.2093.
- Isopentenyldiphosphate + all-trans-Hexaprenyl diphosphate -> PPi + H+ + all-trans-Heptaprenyl diphosphate in the cytosol_0. trans-hexaprenyltranstransferase (EC 2.5.1.-, 2.5.1.30), encoded by Parageobacillus_toebii_MAG_01__testmultiplegenomes.RAST.CDS.2093 and Parageobacillus_toebii_MAG_01__testmultiplegenomes.RAST.CDS.2091.
- Isopentenyldiphosphate + all-trans-Heptaprenyl diphosphate -> PPi + Farnesylfarnesylgeraniol + H+ in the cytosol_0. rxn12008 (EC 2.5.1.-), encoded by unknown gene.
- Quinol + 2 NO <-> H2O + Chinone + Nitrous oxide in the cytosol_0. Nitrous-oxide:(acceptor) oxidoreductase (NO-forming) (EC 1.7.99.7), encoded by Parageobacillus_toebii_MAG_01__testmultiplegenomes.RAST.CDS.1191 or Parageobacillus_toebii_MAG_01__testmultiplegenomes.RAST.CDS.1193.
- NADH + H+ + 4-methyl-trans-pent-2-enoyl-ACP -> NAD + 4-methyl-pentanoyl-ACP in the cytosol_0. 4-methyl-trans-pent-2-enoyl-ACP:NAD+ oxidoreductase (A-specific) (EC 1.3.1.0), encoded by Parageobacillus_toebii_MAG_01__testmultiplegenomes.RAST.CDS.211.
- NADH + H+ + 12-methyl-trans-tridec-2-enoyl-ACP -> NAD + 12-methyl-tridecanoyl-ACP in the cytosol_0. 12-methyl-trans-tridec-2-enoyl-ACP:NAD+ oxidoreductase (A-specific) (EC 1.3.1.0), encoded by Parageobacillus_toebii_MAG_01__testmultiplegenomes.RAST.CDS.211.
- ATP + CoA + fa11 -> PPi + AMP + fa11coa in the cytosol_0. FACOAL170(ISO) (EC 6.2.1.3), encoded by Parageobacillus_toebii_MAG_01__testmultiplegenomes.RAST.CDS.2041 or Parageobacillus_toebii_MAG_01__testmultiplegenomes.RAST.CDS.301 or Parageobacillus_toebii_MAG_01__testmultiplegenomes.RAST.CDS.939 or Parageobacillus_toebii_MAG_01__testmultiplegenomes.RAST.CDS.186 or Parageobacillus_toebii_MAG_01__testmultiplegenomes.RAST.CDS.532.
- fa11coa + 1-isoheptadecanoyl-sn-glycerol 3-phosphate -> CoA + H+ + 1,2-diisoheptadecanoyl-sn-glycerol 3-phosphate in the cytosol_0. isoheptadecanoyl-1-acylglycerol-3-phosphate O-acyltransferase (EC 2.3.1.51), encoded by Parageobacillus_toebii_MAG_01__testmultiplegenomes.RAST.CDS.736.
- 2 H+ + Dianteisoheptadecanoylphosphatidylserine -> CO2 + Dianteisoheptadecanoylphosphatidylethanolamine in the cytosol_0. anteisoheptadecanoyl-phosphatidylserine decarboxylase (EC 4.1.1.65), encoded by Parageobacillus_toebii_MAG_01__testmultiplegenomes.RAST.CDS.1450.
- UDP-glucose + 1,2-Diisohexadecanoyl-sn-glycerol <-> UDP + Monoglucosyl-1,2 diisohexadecanoylglycerol in the cytosol_0. isohexadecanoyl-UDP-glucosyltransferase (monoglucosyl), encoded by Parageobacillus_toebii_MAG_01__testmultiplegenomes.RAST.CDS.10.
- UDP-glucose + Monoglucosyl-1,2 diisohexadecanoylglycerol <-> UDP + Diglucosyl-1,2 diisohexadecanoylglycerol in the cytosol_0. isohexadecanoyl-UDP-glucosyltransferase (diglucosyl), encoded by Parageobacillus_toebii_MAG_01__testmultiplegenomes.RAST.CDS.10.
- UDP-glucose + 1,2-Diacyl-sn-glycerol dihexadecanoyl <-> UDP + Monoglucosyl-1,2 dipalmitoylglycerol in the cytosol_0. palmitoyl-UDP-glucosyltransferase (monoglucosyl), encoded by Parageobacillus_toebii_MAG_01__testmultiplegenomes.RAST.CDS.10.
- UDP-glucose + Monoglucosyl-1,2 dipalmitoylglycerol <-> UDP + Diglucosyl-1,2 dipalmitoylglycerol in the cytosol_0. palmitoyl-UDP-glucosyltransferase (diglucosyl), encoded by Parageobacillus_toebii_MAG_01__testmultiplegenomes.RAST.CDS.10.
- NADH + H+ + 14-methyl-trans-hexa-dec-2-enoyl-ACP -> NAD + 14-methyl-hexa-decanoyl-ACP in the cytosol_0. 14-methyl-trans-hexa-dec-2-enoyl-ACP:NAD+ oxidoreductase (A-specific) (EC 1.3.1.0), encoded by Parageobacillus_toebii_MAG_01__testmultiplegenomes.RAST.CDS.211.
- ATP + CoA + fa3 -> PPi + AMP + fa3coa in the cytosol_0. FACOAL150(ISO) (EC 6.2.1.3), encoded by Parageobacillus_toebii_MAG_01__testmultiplegenomes.RAST.CDS.186 or Parageobacillus_toebii_MAG_01__testmultiplegenomes.RAST.CDS.532 or Parageobacillus_toebii_MAG_01__testmultiplegenomes.RAST.CDS.939 or Parageobacillus_toebii_MAG_01__testmultiplegenomes.RAST.CDS.2041 or Parageobacillus_toebii_MAG_01__testmultiplegenomes.RAST.CDS.301.
- fa3coa + 1-isopentadecanoyl-sn-glycerol 3-phosphate -> CoA + H+ + 1,2-diisopentadecanoyl-sn-glycerol 3-phosphate in the cytosol_0. isopentadecanoyl-1-acylglycerol-3-phosphate O-acyltransferase (EC 2.3.1.51), encoded by Parageobacillus_toebii_MAG_01__testmultiplegenomes.RAST.CDS.736.
- 2 H+ + phosphatidylserine ditetradec-7-enoyl -> CO2 + phosphatidylethanolamine ditetradec-7-enoyl in the cytosol_0. Phosphatidylserine decarboxylase (n-C14:1) (EC 4.1.1.65), encoded by Parageobacillus_toebii_MAG_01__testmultiplegenomes.RAST.CDS.1450.
- H2O + 2-tetradec-7-enoyl-sn-glycerol 3-phosphate -> 2 H+ + Glycerol-3-phosphate + tetradecenoate in the cytosol_0. Lysophospholipase L2 (2-acylglycerophosphotidate, n-C14:1) (EC 3.1.1.5), encoded by Parageobacillus_toebii_MAG_01__testmultiplegenomes.RAST.CDS.1885.
- H2O + three disacharide linked murein units (tetrapeptide crosslinked tetrapeptide (A2pm->D-ala) & tetrapeptide corsslinked tetrapeptide (A2pm->D-ala)) (middle of chain) <-> three disacharide linked murein units (tetrapeptide crosslinked tetrapeptide (A2pm->D-ala), one uncrosslinked tetrapaptide) (middle of chain) in the cytosol_0. murein D,D-endopeptidase (murein4px4px4p) (periplasm), encoded by Parageobacillus_toebii_MAG_01__testmultiplegenomes.RAST.CDS.502 or Parageobacillus_toebii_MAG_01__testmultiplegenomes.RAST.CDS.1813 or Parageobacillus_toebii_MAG_01__testmultiplegenomes.RAST.CDS.994 or Parageobacillus_toebii_MAG_01__testmultiplegenomes.RAST.CDS.2031 or Parageobacillus_toebii_MAG_01__testmultiplegenomes.RAST.CDS.1717.
- H+ + Myristoyl-CoA + 1-tetradecanoyl-sn-glycerol 3-phosphate -> CoA + 1,2-ditetradecanoyl-sn-glycerol 3-phosphate in the cytosol_0. myristoyl-1-acylglycerol-3-phosphate O-acyltransferase (EC 2.3.1.51), encoded by Parageobacillus_toebii_MAG_01__testmultiplegenomes.RAST.CDS.736.
- ATP + 1,2-Diacyl-sn-glycerol didodecanoyl -> ADP + 1,2-didodecanoyl-sn-glycerol 3-phosphate in the cytosol_0. diacylglycerol kinase (n-C12:0) (EC 2.7.1.107), encoded by Parageobacillus_toebii_MAG_01__testmultiplegenomes.RAST.CDS.2204.
- NADH + H+ + 4-methyl-trans-hex-2-enoyl-ACP -> NAD + 4-methyl-hexanoyl-ACP in the cytosol_0. 4-methyl-trans-hex-2-enoyl-ACP:NAD+ oxidoreductase (A-specific) (EC 1.3.1.0), encoded by Parageobacillus_toebii_MAG_01__testmultiplegenomes.RAST.CDS.211.
- NADH + H+ + 8-methyl-trans-non-2-enoyl-ACP -> NAD + 8-methyl-nonanoyl-ACP in the cytosol_0. 8-methyl-trans-non-2-enoyl-ACP:NAD+ oxidoreductase (A-specific) (EC 1.3.1.0), encoded by Parageobacillus_toebii_MAG_01__testmultiplegenomes.RAST.CDS.211.
- 2 H+ + phosphatidylserine dioctadec-11-enoyl -> CO2 + phosphatidylethanolamine dioctadec-11-enoyl in the cytosol_0. Phosphatidylserine decarboxylase (n-C18:1) (EC 4.1.1.65), encoded by Parageobacillus_toebii_MAG_01__testmultiplegenomes.RAST.CDS.1450.
- AMP + Triphosphate <-> ADP + PPi in the cytosol_0. adenylate kinase (Inorganic triphosphate), encoded by Parageobacillus_toebii_MAG_01__testmultiplegenomes.RAST.CDS.16.
- H2O + 5-Hydroxyisourate -> CO2 + H+ + Allantoin in the cytosol_0. rxn04133, encoded by unknown gene.
- 2 H+ + Diisoheptadecanoylphosphatidylserine -> CO2 + Diisoheptadecanoylphosphatidylethanolamine in the cytosol_0. isoheptadecanoyl-phosphatidylserine decarboxylase (EC 4.1.1.65), encoded by Parageobacillus_toebii_MAG_01__testmultiplegenomes.RAST.CDS.1450.
- UDP-glucose + 1,2-Diisopentadecanoyl-sn-glycerol <-> UDP + Monoglucosyl-1,2 diisopentadecanoylglycerol in the cytosol_0. isopentadecanoyl-UDP-glucosyltransferase (monoglucosyl), encoded by Parageobacillus_toebii_MAG_01__testmultiplegenomes.RAST.CDS.10.
- UDP-glucose + Monoglucosyl-1,2 diisopentadecanoylglycerol <-> UDP + Diglucosyl-1,2 diisopentadecanoylglycerol in the cytosol_0. isopentadecanoyl-UDP-glucosyltransferase (diglucosyl), encoded by Parageobacillus_toebii_MAG_01__testmultiplegenomes.RAST.CDS.10.
- H2O + Acetamide -> NH3 + Acetate in the cytosol_0. Acetamide amidohydrolase (EC 3.5.1.4), encoded by Parageobacillus_toebii_MAG_01__testmultiplegenomes.RAST.CDS.173.
- NADH + H+ + trans-octadec-2-enoyl-[acyl-carrier protein] <-> NAD + Octadecanoyl-ACP in the cytosol_0. enoyl-[acyl-carrier-protein] reductase (NADH) (n-C18:0) (EC 1.3.1.9), encoded by Parageobacillus_toebii_MAG_01__testmultiplegenomes.RAST.CDS.211.
- 2 H+ + Octadecanoyl-ACP + 1-octadecanoyl-sn-glycerol 3-phosphate -> ACP + 1,2-dioctadecanoyl-sn-glycerol 3-phosphate in the cytosol_0. 1-octadecanoyl-sn-glycerol 3-phosphate O-acyltransferase (n-C18:0) (EC 2.3.1.51), encoded by Parageobacillus_toebii_MAG_01__testmultiplegenomes.RAST.CDS.736.
- UDP-glucose + 1,2-Diacyl-sn-glycerol ditetradecanoyl <-> UDP + Monoglucosyl-1,2 dimyristoylglycerol in the cytosol_0. myristoyl-UDP-glucosyltransferase (monoglucosyl), encoded by Parageobacillus_toebii_MAG_01__testmultiplegenomes.RAST.CDS.10.
- UDP-glucose + Monoglucosyl-1,2 dimyristoylglycerol <-> UDP + Diglucosyl-1,2 dimyristoylglycerol in the cytosol_0. myristoyl-UDP-glucosyltransferase (diglucosyl), encoded by Parageobacillus_toebii_MAG_01__testmultiplegenomes.RAST.CDS.10.
- NADH + H+ + 5-methyl-trans-hex-2-enoyl-ACP -> NAD + 5-methyl-hexanoyl-ACP in the cytosol_0. 5-methyl-trans-hex-2-enoyl-ACP:NAD+ oxidoreductase (A-specific) (EC 1.3.1.0), encoded by Parageobacillus_toebii_MAG_01__testmultiplegenomes.RAST.CDS.211.
- Palmitoyl-CoA + 1-hexadecanoyl-sn-glycerol 3-phosphate -> CoA + 1,2-dihexadecanoyl-sn-glycerol 3-phosphate in the cytosol_0. palmitoyl-1-acylglycerol-3-phosphate O-acyltransferase (EC 2.3.1.51), encoded by Parageobacillus_toebii_MAG_01__testmultiplegenomes.RAST.CDS.736.
- H2O + TTP -> PPi + 2 H+ + dTMP in the cytosol_0. Nucleoside triphosphate pyrophosphorylase (dttp) (EC 3.6.1.-), encoded by Parageobacillus_toebii_MAG_01__testmultiplegenomes.RAST.CDS.1643.
- ATP + 1,2-Diacyl-sn-glycerol ditetradecanoyl -> ADP + 1,2-ditetradecanoyl-sn-glycerol 3-phosphate in the cytosol_0. diacylglycerol kinase (n-C14:0) (EC 2.7.1.107), encoded by Parageobacillus_toebii_MAG_01__testmultiplegenomes.RAST.CDS.2204.
- 2-Oxobutyrate + 2-Hydroxyethyl-ThPP <-> TPP + 2-Aceto-2-hydroxybutanoate in the cytosol_0. (S)-2-Aceto-2-hydroxybutanoate pyruvate-lyase (carboxylating) (EC 2.2.1.6), encoded by Parageobacillus_toebii_MAG_01__testmultiplegenomes.RAST.CDS.1481.
- ATP + 1,2-Diacyl-sn-glycerol dihexadec-9-enoyl -> ADP + 1,2-dihexadec-9-enoyl-sn-glycerol 3-phosphate in the cytosol_0. diacylglycerol kinase (n-C16:1) (EC 2.7.1.107), encoded by Parageobacillus_toebii_MAG_01__testmultiplegenomes.RAST.CDS.2204.
- NH3 + Glyoxalate -> H2O + Iminoglycine in the cytosol_0. RXN-13329, encoded by unknown gene.
- Enterobactin + fe3 -> Fe-enterochlin in the extracellular_0. enterobactin Fe(III) binding (spontaneous), encoded by unknown gene.
- Phosphate + Maltoheptaose -> Glucose-1-phosphate + Maltohexaose in the cytosol_0. Maltodextrin phosphorylase (maltoheptaose), encoded by unknown gene.
- 2-C-methyl-D-erythritol2-4-cyclodiphosphate + NADH + H+ -> H2O + NAD + 1-Hydroxy-2-methyl-2-butenyl 4-diphosphate in the cytosol_0. 2C methyl D erythritol 2 4 cyclodiphosphate dehydratase, encoded by unknown gene.
- 2 2-Octaprenylphenol + O2 -> 2 2-Octaprenyl-6-hydroxyphenol in the cytosol_0. 2-octaprenylphenol hydroxylase, encoded by unknown gene.
- heptosyl-heptosyl-kdo2-lipidA + ATP -> ADP + 4 H+ + phospho-heptosyl-heptosyl-kdo2-lipidA in the cytosol_0. LPS heptose kinase I (LPS core synthesis), encoded by unknown gene.
- ADP-L-glycero-D-manno-heptose + phospho-heptosyl-heptosyl-kdo2-lipidA -> heptosyl-phospho-heptosyl-heptosyl-kdo2-lipidA + ADP in the cytosol_0. heptosyltransferase III (LPS core synthesis), encoded by unknown gene.
- ATP + heptosyl-phospho-heptosyl-heptosyl-kdo2-lipidA -> H+ + ADP + phospho-heptosyl-phospho-heptosyl-heptosyl-kdo2-lipidA in the cytosol_0. LPS heptose kinase II (LPS core synthesis), encoded by unknown gene.
- CMP-KDO + phospho-heptosyl-phospho-heptosyl-heptosyl-kdo2-lipidA -> kdo-phospho-heptosyl-phospho-heptosyl-heptosyl-kdo2-lipidA + H+ + CMP in the cytosol_0. 3-deoxy-D-manno-octulosonic acid transferase III (LPS core biosynthesis), encoded by unknown gene.
- dTDP-rhamnose + kdo-phospho-heptosyl-phospho-heptosyl-heptosyl-kdo2-lipidA + 4 H+ -> inner core oligosaccharide lipid A + dTDP in the cytosol_0. rhamnosyltransferase I (LPS core biosynthesis), encoded by unknown gene.
- UDP-glucose + inner core oligosaccharide lipid A -> 4 H+ + glucosyl-inner core oligosaccharide lipid A + UDP in the cytosol_0. glucosyltransferase I (LPS core synthesis), encoded by unknown gene.
- UDP-glucose + glucosyl-inner core oligosaccharide lipid A -> UDP + galactosyl-glucosyl-inner core oligosaccharide lipid A in the cytosol_0. galactosyltransferase I (LPS core synthesis), encoded by unknown gene.
- UDP-glucose + galactosyl-glucosyl-inner core oligosaccharide lipid A -> UDP + glucosyl-galactosyl-glucosyl-inner core oligosaccharide lipid A in the cytosol_0. glucosyltransferase II (LPS core synthesis), encoded by unknown gene.
- UDP-glucose + glucosyl-galactosyl-glucosyl-inner core oligosaccharide lipid A -> UDP + glucosyl-glucosyl-galactosyl-glucosyl-inner core oligosaccharide lipid A in the cytosol_0. glucosyltransferase III (LPS core synthesis), encoded by unknown gene.
- ADP-L-glycero-D-manno-heptose + glucosyl-glucosyl-galactosyl-glucosyl-inner core oligosaccharide lipid A -> core oligosaccharide lipid A + ADP in the cytosol_0. heptosyltransferase IV (LPS core synthesis), encoded by unknown gene.
- ATP + H2CO3 + Holo-[carboxylase] -> ADP + Phosphate + H+ + Carboxybiotin-carboxyl-carrier protein in the cytosol_0. biotin-carboxyl-carrier-protein:carbon-dioxide ligase (ADP-forming) (EC 6.3.4.14), encoded by Parageobacillus_toebii_MAG_01__testmultiplegenomes.RAST.CDS.928 and Parageobacillus_toebii_MAG_01__testmultiplegenomes.RAST.CDS.928.
- Acetyl-CoA + Carboxybiotin-carboxyl-carrier protein -> Malonyl-CoA + Holo-[carboxylase] in the cytosol_0. Acetyl-CoA:carbon-dioxide ligase (ADP-forming) (EC 6.4.1.2), encoded by (Parageobacillus_toebii_MAG_01__testmultiplegenomes.RAST.CDS.928 or Parageobacillus_toebii_MAG_01__testmultiplegenomes.RAST.CDS.150 or Parageobacillus_toebii_MAG_01__testmultiplegenomes.RAST.CDS.2243) and (Parageobacillus_toebii_MAG_01__testmultiplegenomes.RAST.CDS.2242 or Parageobacillus_toebii_MAG_01__testmultiplegenomes.RAST.CDS.150 or Parageobacillus_toebii_MAG_01__testmultiplegenomes.RAST.CDS.928).